TCA cycle VIII (helicobacter) in an organism that the file does not name
Subsystem of halo_metacycmodel_100 (Halo-GEM), a genome-scale metabolic model of an organism that the file does not name. It holds 7 reactions and 11 genes.

reaction | equation | compartment | EC | gene rule | PMID
FUMHYDR-RXN: fumarase;fumarate hydratase;fumarase C;fumarase A;fumarase B | (S)-malate ⇌ fumarate + H2O | system | 4.2.1.2 | TD01GL001658 or TD01GL001890 | -
R601-RXN: fumarate reductase | fumarate + MQH2 ⇌ Menaquinones + succinate | system | 1.3.5.4 | TD01GL002096 or TD01GL002097 | -
RXNI-2: succinyl-CoA:acetoacetate CoA-transferase | acetoacetate + succinyl-CoA ⇌ acetoacetyl-CoA + succinate | system | 2.8.3.5 | TD01GL001910 or TD01GL001911 | -
CITSYN-RXN: citrate synthase | acetyl-CoA + oxaloacetate + H2O → citrate + CoA + H+ | system | 2.3.3.16, 2.3.3.1 | TD01GL001053 | -
ACONITATEDEHYDR-RXN: citrate hydro-lyase;citrate dehydratase;citrate hydro-lyase (cis-aconitate-forming);aconitase;aconitate hydratase;Cytoplasmic aconitate hydratase | citrate ⇌ cis-aconitate + H2O | system | - | TD01GL001250 or TD01GL001686 or TD01GL003213 | -
ACONITATEHYDR-RXN: D-threo-isocitrate hydro-lyase (cis-aconitate-forming);aconitate hydratase;aconitase | cis-aconitate + H2O ⇌ D-threo-isocitrate | system | - | TD01GL001686 or TD01GL003213 | -
ISOCITDEH-RXN: isocitrate dehydrogenase;NADP-dependent isocitrate dehydrogenase;NADP+-dependent isocitrate dehydrogenase | NADP+ + D-threo-isocitrate ⇌ 2-oxoglutarate + CO2 + NADPH | system | 1.1.1.42 | TD01GL001107 | -